Nitrogen metabolism in Agathobacter rectalis DSM 17629
Subsystem of 657318.4 (emmamglass/Bacterial_Pathogens_GENRE_Database), a genome-scale metabolic model of Agathobacter rectalis DSM 17629. It holds 6 reactions and 16 genes.
The model file names no subsystems; reactions are grouped by the subsystem or pathway that their identifiers have in BiGG, VMH, KEGG or MetaCyc, so a group may be only a fragment of its pathway.
Identifiers like mig:Metig_1419 are KEGG genes, often of other species, which seem to stand in for this genome's matching genes.

1. reduced ferredoxin:dinitrogen oxidoreductase (ATP-hydrolysing) (rxn06874_c), EC 1.18.6.1
   N2 + 8 Reducedferredoxin + 16 H2O + 16 ATP <=> 8 Oxidizedferredoxin + H2 + 16 ADP + 16 Phosphate + 2 NH3 + 6 H+  (cytosol)
   Genes: mig:Metig_1419 or chd:Calhy_2145 or dku:Desku_2205 or ceu:A7L45_06245 or psa:PST_1326 or metf:CFE53_03355

2. Hydroxylamine Reductase (Nadh) (rxn27936_c), EC 1.7.1.10, 1.7.99.1
   Hydroxylamine + NADH + 2 H+ => H2O + NAD + NH3  (cytosol)
   Genes: ert:EUR_04910 or cpy:Cphy_2846

3. ATP:carbamate phosphotransferase (rxn01016_c), EC 2.7.2.2
   Carbamate + ATP <=> ADP + Carbamoylphosphate  (cytosol)
   Genes: ere:EUBREC_2604 or ert:EUR_03500 or ert:EUR_03490 or haxi:HAALTHF_04080n

4. ethylnitronate:oxygen 2-oxidoreductase (nitrite-forming) (rxn14250_c), EC 1.13.12.16
   Ethylnitronate + FMNH2 + O2 + H+ <=> H2O + FMN + Acetaldehyde + Nitrite  (cytosol)
   Genes: amic:Ami3637_09295 or ert:EUR_03020

5. ammonium-hydroxide:NADP+ oxidoreductase (rxn14028_c), EC 1.7.1.4
   Nitrite + 3 NADH + 4 H+ => NH4OH + H2O + 3 NAD  (cytosol)
   Genes: dsy:DSY1991

6. Nitrous-Oxide:Ferricytochrome-C Oxidoreductase (rxn05801_c), EC 1.7.2.5
   2 NO + AH2 <=> Nitrous oxide + H2O + A  (cytosol)
   Genes: ere:EUBREC_2278

Genes: mig:Metig_1419, chd:Calhy_2145, dku:Desku_2205, ceu:A7L45_06245, psa:PST_1326, metf:CFE53_03355, dsy:DSY1991, ert:EUR_04910, cpy:Cphy_2846, ere:EUBREC_2604, ert:EUR_03500, ert:EUR_03490, haxi:HAALTHF_04080n, amic:Ami3637_09295, ert:EUR_03020, ere:EUBREC_2278